KBase model GCF_000023865.1: Nicotinate and nicotinamide metabolism
Organism: Saccharomonospora viridis DSM 43017
12 reactions and 13 genes.
The model file names no subsystems; reactions are grouped by the subsystem or pathway that their identifiers have in BiGG, VMH, KEGG or MetaCyc, so a group may be only a fragment of its pathway.

1. N-Ribosylnicotinamide:orthophosphate ribosyltransferase, EC 2.4.2.1
   Phosphate + N-Ribosylnicotinamide <=> H+ + Nicotinamide + Ribose 1-phosphate  (cytosol)
   Genes: SVIR_RS02760
   KEGG R02294

2. Nicotinamide amidohydrolase, EC 3.5.1.19, 3.5.1.4
   H2O + Nicotinamide => NH3 + Niacin  (cytosol)
   Genes: SVIR_RS14285
   KEGG R01268

3. Nicotinate D-ribonucleoside:orthophosphate ribosyltransferase, EC 2.4.2.1
   Phosphate + Nicotinate D-ribonucleoside <=> H+ + Niacin + Ribose 1-phosphate  (cytosol)
   Genes: SVIR_RS02760
   KEGG R02295

4. Nicotinate D-ribonucleotide:diphosphate phosphoribosyltransferase, EC 2.4.2.11
   PPi + Nicotinate ribonucleotide <=> PRPP + Niacin  (cytosol)
   Genes: SVIR_RS14280
   KEGG R01724

5. Nicotinate-nucleotide:pyrophosphate phosphoribosyltransferase (carboxylating), EC 2.4.2.19
   H+ + PRPP + Quinolinate => CO2 + PPi + Nicotinate ribonucleotide  (cytosol)
   Genes: SVIR_RS05295
   KEGG R03348

6. ATP:nicotinamide-nucleotide adenylyltransferase, EC 2.7.7.1, 2.7.7.18
   ATP + Nicotinate ribonucleotide <=> PPi + Deamido-NAD  (cytosol)
   Genes: SVIR_RS06120
   KEGG R03005

7. Deamido-NAD+:L-glutamine amido-ligase (AMP-forming), EC 6.3.5.1
   H2O + ATP + L-Glutamine + Deamido-NAD => NAD + PPi + AMP + L-Glutamate + 2 H+  (cytosol)
   Genes: SVIR_RS03615 and SVIR_RS04210
   KEGG R00257

8. deamido-NAD+:ammonia ligase (AMP-forming), EC 6.3.1.5, 6.3.5.1
   ATP + NH3 + Deamido-NAD => NAD + PPi + AMP + 2 H+  (cytosol)
   Genes: SVIR_RS03615
   KEGG R00189

9. NADPH:NAD+ oxidoreductase (B-specific), EC 1.6.1.1, 1.6.1.2, 1.6.1.3
   NAD + NADPH <=> NADH + NADP  (cytosol)
   Genes: (SVIR_RS04975 and SVIR_RS04970) or SVIR_RS04980
   KEGG R00112

10. ATP:NAD+ 2'-phosphotransferase, EC 2.7.1.23
   ATP + NAD <=> NADP + ADP + H+  (cytosol)
   Genes: SVIR_RS12420
   KEGG R00104

11. L-aspartate:oxygen oxidoreductase, EC 1.4.3.16
   O2 + L-Aspartate => H2O2 + H+ + Iminoaspartate  (cytosol)
   Genes: SVIR_RS05290
   KEGG R00481

12. glycerone phosphate:iminosuccinate alkyltransferase (cyclizing), EC 2.5.1.72
   Glycerone-phosphate + Iminoaspartate => 2 H2O + Phosphate + Quinolinate  (cytosol)
   Genes: SVIR_RS05285
   KEGG R04292